Mada106 (Talon-Jost/SynCom): inosine 5'-phosphate degradation
Organism: an organism or community that the file does not name
13 reactions and 4 genes.

1. IMP:NAD+ oxidoreductase, EC 1.1.1.205, 1.2.1.14
   H2O + NAD + IMP <=> H+ + NADH + XMP  (cytosol)
   Genes: gnl_DSMZ_unitig_0_quiver_consensus_2469642_2468164 or gnl_DSMZ_unitig_0_quiver_consensus_248370_246955
   KEGG R01130; MetaNetX MNXR100830

2. Adenosine:phosphate alpha-D-ribosyltransferase, EC 2.4.2.1
   Phosphate + Adenosine <=> Adenine + Ribose 1-phosphate  (cytosol)
   Genes: gnl_DSMZ_unitig_0_quiver_consensus_2342958_2343749
   KEGG R01561; MetaNetX MNXR103343

3. Deoxyadenosine:orthophosphate ribosyltransferase, EC 2.4.2.1
   Phosphate + Deoxyadenosine <=> Adenine + deoxyribose-1-phosphate  (cytosol)
   Genes: gnl_DSMZ_unitig_0_quiver_consensus_2342958_2343749
   KEGG R02557; MetaNetX MNXR103344

4. Deoxyguanosine:orthophosphate ribosyltransferase, EC 2.4.2.2, 2.4.2.4
   Phosphate + Deoxyguanosine <=> Guanine + deoxyribose-1-phosphate  (cytosol)
   Genes: gnl_DSMZ_unitig_0_quiver_consensus_2342958_2343749 or gnl_DSMZ_unitig_0_quiver_consensus_2350440_2349277
   KEGG R01969; MetaNetX MNXR103346

5. guanosine:phosphate alpha-D-ribosyltransferase, EC 2.4.2.1
   Phosphate + Guanosine <=> Ribose 1-phosphate + Guanine  (cytosol)
   Genes: gnl_DSMZ_unitig_0_quiver_consensus_2342958_2343749
   KEGG R02147; MetaNetX MNXR103345

6. inosine:phosphate alpha-D-ribosyltransferase, EC 2.4.2.1
   Phosphate + Inosine <=> Ribose 1-phosphate + HYXN  (cytosol)
   Genes: gnl_DSMZ_unitig_0_quiver_consensus_2342958_2343749
   KEGG R01863; MetaNetX MNXR103347

7. Deoxyinosine:orthophosphate ribosyltransferase, EC 2.4.2.2, 2.4.2.4
   Phosphate + Deoxyinosine <=> HYXN + deoxyribose-1-phosphate  (cytosol)
   Genes: gnl_DSMZ_unitig_0_quiver_consensus_2342958_2343749 or gnl_DSMZ_unitig_0_quiver_consensus_2350440_2349277
   KEGG R02748; MetaNetX MNXR103348

8. deoxyuridine:orthophosphate 2-deoxy-D-ribosyltransferase, EC 2.4.2.2, 2.4.2.4
   Phosphate + Deoxyuridine <=> Uracil + deoxyribose-1-phosphate  (cytosol)
   Genes: gnl_DSMZ_unitig_0_quiver_consensus_2342958_2343749 or gnl_DSMZ_unitig_0_quiver_consensus_2350440_2349277
   KEGG R02484; MetaNetX MNXR97818

9. purine-nucleoside:phosphate ribosyltransferase, EC 2.4.2.1
   Phosphate + Nebularine <=> Ribose 1-phosphate + Purine  (cytosol)
   Genes: gnl_DSMZ_unitig_0_quiver_consensus_2342958_2343749
   KEGG R08368; MetaNetX MNXR103350

10. N-Ribosylnicotinamide:orthophosphate ribosyltransferase, EC 2.4.2.1
   Phosphate + N-Ribosylnicotinamide => H+ + Ribose 1-phosphate + Nicotinamide  (cytosol)
   Genes: gnl_DSMZ_unitig_0_quiver_consensus_2342958_2343749
   KEGG R02294; MetaNetX MNXR103048

11. Nicotinate D-ribonucleoside:orthophosphate ribosyltransferase, EC 2.4.2.1
   Phosphate + Nicotinate D-ribonucleoside => H+ + Ribose 1-phosphate + Niacin  (cytosol)
   Genes: gnl_DSMZ_unitig_0_quiver_consensus_2342958_2343749
   KEGG R02295; MetaNetX MNXR102011

12. Xanthosine:orthophosphate ribosyltransferase, EC 2.4.2.1
   Phosphate + Xanthosine => Ribose 1-phosphate + XAN  (cytosol)
   Genes: gnl_DSMZ_unitig_0_quiver_consensus_2342958_2343749
   KEGG R02297; MetaNetX MNXR103349

13. 6-thioinosine 5'-monophosphate:NAD+ oxidoreductase, EC 1.1.1.205, 1.2.1.14
   H2O + NAD + 6-Thioinosine 5'-monophosphate <=> H+ + NADH + 6-Thioxanthine 5'-monophosphate  (cytosol)
   Genes: gnl_DSMZ_unitig_0_quiver_consensus_2469642_2468164 or gnl_DSMZ_unitig_0_quiver_consensus_248370_246955
   KEGG R08240; MetaNetX MNXR95106